One subsystem of AGORA2 Escherichia coli KTE111, a genome-scale metabolic model of Escherichia coli KTE111, version 2.01: 6 reactions and 5 genes.

reaction | equation | compartment | EC | gene rule | PMID
UDP-apiose:apigenin 7-O-beta-D-glucoside 2-O-beta-D-apiofuranosyltransferase | Apigenin 7-O-beta-D-glucoside + UDP-apiose <-> Apigenin 7-O-[beta-D-apiosyl-(1->2)-beta-D-glucoside] + H+ + UDP | cytosol | - | A1WY_RS18215 | -
ATP:L-arabinose 1-phosphotransferase | L-arabinose + ATP <-> ADP + beta-L-Arabinose 1-phosphate | cytosol | - | WP_000144059.1 or A1WY_RS01135 | -
a-galactosidase (melibiose) | H2O + Melibiose -> D-Galactose + D-glucose | cytosol | 3.2.1.22 | A1WY_RS21495 | -
a-galactosidase (stachyose) | H2O + Stachyose <-> D-Galactose + Raffinose | cytosol | 3.2.1.22 | A1WY_RS21495 | -
Raffinose galactohydrolase | H2O + Raffinose -> D-Galactose + Sucrose | cytosol | 3.2.1.22 | A1WY_RS21495 | -
sucrose hydrolyzing enzyme | H2O + Sucrose -> D-Fructose + D-glucose | cytosol | 3.2.1.26 | A1WY_RS16720 | -

Subsystem: Plant polysaccharide degradation